One subsystem of AGORA2 Streptococcus pneumoniae GA47522, a genome-scale metabolic model of Streptococcus pneumoniae GA47522, version 2.01: 13 reactions and 18 genes.

reaction | equation | compartment | EC | gene rule | PMID
N-Acetylneuraminate lyase | N-acetylneuraminate -> N-acetyl-D-mannosamine + Pyruvate | cytosol | 4.1.3.3 | CN63_RS10750 or CN63_RS09125 | -
N-Acetyl-D-Mannosamine Kinase | N-acetyl-D-mannosamine + ATP -> N-acetyl-D-mannosamine 6-phosphate(2-) + ADP + H+ | cytosol | 2.7.1.60 | CN63_RS10745 or CN63_RS13290 or CN63_RS09100 | -
N-acetylmannosamine 6-phosphate epimerase | N-acetyl-D-mannosamine 6-phosphate(2-) <-> N-acetyl-D-glucosamine 6-phosphate(2-) | cytosol | 5.1.3.9 | CN63_RS10790 or CN63_RS09130 | -
N-Acetylglucosamine-6-Phosphate Deacetylase | N-acetyl-D-glucosamine 6-phosphate(2-) + H2O -> Acetate + D-Glucosamine 6-phosphate | cytosol | 3.5.1.25 | CN63_RS12760 | -
Glucosamine-6-Phosphate Deaminase | D-Glucosamine 6-phosphate + H2O -> D-Fructose 6-phosphate + Ammonium | cytosol | 3.5.99.6 | CN63_RS09500 | -
Glutamine-Fructose-6-Phosphate Transaminase | D-Fructose 6-phosphate + L-glutamine -> D-Glucosamine 6-phosphate + L-glutamate | cytosol | 2.6.1.16 | 760840.3.254.peg | -
Hexosaminidase | N,N-diacetylchitobiose + H2O <-> 2 N-acetyl-D-glucosamine | cytosol | 3.2.1.52 | CN63_RS03535 | -
CMP Sialic Acid Synthase | N-acetylneuraminate + CTP -> CMP-N-acetyl-beta-neuraminate(2-) + Diphosphate | cytosol | 2.7.7.43 | CN63_RS09660 | -
UDP-N-Acetylglucosamine Diphosphorylase | N-Acetyl-D-glucosamine 1-phosphate + H+ + UTP -> Diphosphate + UDP-N-acetyl-alpha-D-glucosamine(2-) | cytosol | 2.7.7.23 | 760840.3.716_5_4.peg | -
UDP-N-acetylglucosamine 2-epimerase | UDP-N-acetyl-alpha-D-glucosamine(2-) <-> UDP-N-acetyl-D-mannosamine | cytosol | 5.1.3.14 | - | -
beta-1,4-N-acetylmannosaminyltransferase | UDP-N-acetyl-D-mannosamine + Undecaprenyl diphospho N-acetyl-glucosamine <-> N-Acetyl-beta-D-mannosaminyl-1,4-N-acetyl-D- glucosaminyldiphosphoundecaprenol + H+ + UDP | cytosol | 2.4.1.187 | - | -
UDP-N-Acetylglucosamine 4-Epimerase | UDP-N-acetyl-alpha-D-glucosamine(2-) <-> UDP-N-acetyl-D-galactosamine(2-) | cytosol | 5.1.3.7 | CN63_RS10445 or CN63_RS11710 or CN63_RS11535 | -
UDP-N-acetylglucosamine 1-carboxyvinyltransferase (EC 2.5.1.7) | Phosphoenolpyruvate + UDP-N-acetyl-alpha-D-glucosamine(2-) <-> phosphate + UDP-N-acetyl-3-O-(1-carboxyvinyl)-D-glucosamine | cytosol | 2.5.1.7 | CN63_RS07075 or CN63_RS12290 | -

Subsystem: Aminosugar metabolism